Benzoate degradation in Streptococcus pyogenes
Subsystem of 1314.999 (emmamglass/PATHGENN), a genome-scale metabolic model of Streptococcus pyogenes. It holds 3 reactions and 3 genes.
The model file names no subsystems; reactions are grouped by the subsystem or pathway that their identifiers have in BiGG, VMH, KEGG or MetaCyc, so a group may be only a fragment of its pathway.
Identifiers like stg:MGAS15252_1632 are KEGG genes, often of other species, which seem to stand in for this genome's matching genes.

1. Catechol:oxygen 2,3-oxidoreductase(decyclizing), EC 1.13.11.2
   Catechol + O2 => 2-Hydroxymuconic semialdehyde + H+  (cytosol)
   Genes: stg:MGAS15252_1632 or too:C7K38_03785

2. 2,3-dihydroxybenzenesulfonate 2,3-dioxygenase, EC 1.13.11.2
   3-Sulfocatechol + H2O + O2 => 2-Hydroxymuconate + 2 H+ + Sulfite  (cytosol)
   Genes: stg:MGAS15252_1632 or too:C7K38_03785

3. 4-oxalocrotonate tautomerase, EC 5.3.2.-, 5.3.2.6
   2-Hydroxymuconate <=> 4-Oxalocrotonate  (cytosol)
   Genes: spy:SPy_1139

Genes: stg:MGAS15252_1632, too:C7K38_03785, spy:SPy_1139